Amino acids and related molecules in Numidum massiliense mt3
Subsystem of EMBL GEMs Numidum massiliense mt3, a genome-scale metabolic model of Numidum massiliense mt3. It holds 20 reactions and 17 genes.
The model file names no subsystems; reactions are grouped by the subsystem or pathway that their identifiers have in BiGG, VMH, KEGG or MetaCyc, so a group may be only a fragment of its pathway.

1. Arginase, EC 3.5.3.1
   L-Arginine + H2O -> Urea + L Ornithine  (cytosol)
   Genes: WP_054950952.1

2. Ornithine carbamoyltransferase, EC 2.1.3.3
   Carbamoyl phosphate + L Ornithine <-> L-Citrulline + H+ + Phosphate  (cytosol)
   Genes: WP_054951246.1

3. Ornithine transaminase, EC 2.6.1.13
   2-Oxoglutarate + L Ornithine -> L-Glutamate + L-Glutamate 5-semialdehyde  (cytosol)
   Genes: WP_054950211.1

4. Histidinol phosphate transaminase, EC 2.6.1.9
   L-Glutamate + 3-(Imidazol-4-yl)-2-oxopropyl phosphate -> 2-Oxoglutarate + H+ + L-Histidinol phosphate  (cytosol)
   Genes: WP_054949629.1 or WP_054951271.1

5. Ornithine transacetylase, EC 2.3.1.35
   N2-Acetyl-L-ornithine + L-Glutamate <-> N-Acetyl-L-glutamate + L Ornithine  (cytosol)
   Genes: WP_082415970.1

6. D alanyl aminopeptidase, EC 3.4.13.22
   D-Alanyl-D-alanine + H2O -> 2 D-Alanine  (extracellular space)
   Genes: WP_054948707.1

7. Dihydroxy acid dehydratase  2 3 dihydroxy 3 methylpentanoate
   (R)-2,3-Dihydroxy-3-methylpentanoate -> H2O + R 2 Oxo 3 methylpentanoate  (cytosol)

8. Isoleucine dehydrogenase, EC 1.4.1.20, 1.4.1.9
   H2O + L-Isoleucine + Nicotinamide adenine dinucleotide <-> H+ + Nicotinamide adenine dinucleotide - reduced + Ammonium + R 2 Oxo 3 methylpentanoate  (cytosol)
   Genes: WP_054949537.1

9. Gamma glutamyltransferase, EC 3.4.19, 3.4.19.13
   Reduced glutathione + H2O <-> Cys-Gly + L-Glutamate  (extracellular space)
   Genes: WP_082416077.1

10. 3 hydroxyisobutyrate dehydrogenase
   Nicotinamide adenine dinucleotide + 3-Hydroxy-2-methylpropanoate -> H+ + Nicotinamide adenine dinucleotide - reduced + 2R 2 Methyl 3 oxopropanoate  (cytosol)

11. Imidazole glycerol 3 phosphate synthase, EC 2.4.2.-, 4.1.3.-, 4.3.2.
   L-Glutamine + 5-[(5-phospho-1-deoxyribulos-1-ylamino)methylideneamino]-1-(5-phosphoribosyl)imidazole-4-carboxamide -> 5-Amino-1-(5-Phospho-D-ribosyl)imidazole-4-carboxamide + D-erythro-1-(Imidazol-4-yl)glycerol 3-phosphate + L-Glutamate + 2 H+  (cytosol)
   Genes: WP_054951273.1

12. Imidazoleglycerol phosphate dehydratase, EC 4.2.1.19
   D-erythro-1-(Imidazol-4-yl)glycerol 3-phosphate + H+ -> H2O + 3-(Imidazol-4-yl)-2-oxopropyl phosphate  (cytosol)
   Genes: WP_054951708.1

13. Imidazolonepropionase, EC 3.5.2, 3.5.2.7
   H2O + 4-Imidazolone-5-propanoate -> N-Formimidoyl-L-glutamate  (cytosol)
   Genes: WP_054949466.1

14. Methylmalonate semialdehyde dehydrogenase  acylating
   Coenzyme A + Nicotinamide adenine dinucleotide + S Methylmalonate semialdehyde -> CO2 + Nicotinamide adenine dinucleotide - reduced + Propanoyl-CoA  (cytosol)
   Genes: WP_054950438.1

15. Phosphoribosyl AMP cyclohydrolase, EC 3.5.4.19
   H+ + H2O + 1-(5-Phosphoribosyl)-AMP -> 1-(5-Phosphoribosyl)-5-[(5-phosphoribosylamino)methylideneamino]imidazole-4-carboxamide  (cytosol)
   Genes: WP_054951274.1

16. 5 deoxyribos 5 ylhomocysteinase, EC 4.4.1.21
   H2O + S-Ribosyl-L-homocysteine -> L-Homocysteine + D-Ribose  (cytosol)

17. O succinylhomoserine lyase  methanethiol, EC 4.2.99.9
   O-Succinyl-L-homoserine + Methanethiol -> H+ + L-Methionine + Succinate  (cytosol)
   Genes: WP_054950821.1

18. L methionine R oxide  H2O2
   Hydrogen peroxide + L-Methionine -> H2O + L methionine R oxide  (cytosol)
   Genes: WP_054948726.1

19. L methionine R oxide reductase  trdrd
   Reduced thioredoxin + L methionine R oxide -> H2O + L-Methionine + Oxidized thioredoxin  (cytosol)
   Genes: WP_054948726.1

20. Tryptophanase  L cysteine, EC 4.4.1.1, 4.4.1.28, 4.4.1.8
   L-Cysteine + H2O -> H+ + Hydrogen sulfide + Ammonium + Pyruvate  (cytosol)
   Genes: WP_054951392.1

Genes: WP_054950952.1, WP_054948707.1, WP_082416077.1, WP_054949629.1, WP_054951271.1, WP_054951273.1, WP_054951708.1, WP_054949537.1, WP_054949466.1, WP_054948726.1, WP_054950438.1, WP_054951246.1, WP_054950211.1, WP_082415970.1, WP_054951274.1, WP_054950821.1, WP_054951392.1